Gut microbiome atlas model msp_1191c, a genome-scale metabolic model of Atopobium parvulum (metagenomic species pangenome msp_1191c): subsystems with one or two reactions
The model file names no subsystems; reactions are grouped by the subsystem or pathway that their identifiers have in BiGG, VMH, KEGG or MetaCyc, so a group may be only a fragment of its pathway.

(aminomethyl)phosphonate degradation
- H2O + PPi → 2 Phosphate + 2 H+ in the cytosol. Pyrophosphate phosphohydrolase (EC 3.6.1.1), no gene assigned.

pyruvate fermentation to acetate and lactate I
- NAD + CoA + Pyruvate → NADH + CO2 + Acetyl-CoA in the cytosol. pyruvate:NAD+ 2-oxidoreductase (CoA-acetylating) (EC 1.2.4.1, 1.8.1.4, 2.3.1.12, 1.2.1.51), no gene assigned.

D-Alanine metabolism
- L-Alanine ⇌ D-Alanine in the cytosol. L-Alanine racemase (EC 5.1.1.1), no gene assigned.
- ATP + 2 D-Alanine → ADP + Phosphate + H+ + Ala-Ala in the cytosol. D-AlanineD-Alanine ligase (ADP-forming) (EC 6.3.2.4), no gene assigned.

superpathway of chorismate metabolism
- H2O + GTP → Formate + H+ + 7,8-Dihydroneopterin 3'-triphosphate in the cytosol. GTP 7,8-8,9-dihydrolase (EC 3.5.4.16), no gene assigned.

beta-Alanine metabolism
- L-Aspartate + H+ → CO2 + beta-Alanine in the cytosol. L-Aspartate 1-carboxy-lyase (EC 4.1.1.11, 4.1.1.15), no gene assigned.
- Acrylyl-CoA + FADH2 → FAD + Propionyl-CoA in the cytosol. Propanoyl-CoA:(acceptor) 2,3-oxidoreductase (EC 1.3.99.3), no gene assigned.

S-methyl-5-thio-alpha-D-ribose 1-phosphate degradation II
- MTTL + O-Acetyl-L-homoserine → Acetate + L-Methionine + H+ in the cytosol. O-Acetyl-L-homoserine acetate-lyase (adding methanethiol) (EC 2.5.1.49, 4.2.99.10), no gene assigned.

Phosphonate and phosphinate metabolism
- Phosphoenolpyruvate → H+ + 3-Phosphonopyruvate in the cytosol. Phosphoenolpyruvate 2,3-phosphonomutase (EC 5.4.2.9), no gene assigned.
- Pyruvate + Ciliatine ⇌ L-Alanine + Phosphonoacetaldehyde in the cytosol. (2-Aminoethyl)phosphonate:pyruvate aminotransferase (EC 2.6.1.37), no gene assigned.

glycerol degradation V
- Phosphoenolpyruvate + Glycerone → Pyruvate + Glycerone-phosphate in the cytosol. Phosphoenolpyruvate:glycerone phosphotransferase (EC 2.7.1.121), no gene assigned.

Biotin metabolism
- PPi + Biotinyl-5-AMP → ATP + H+ + BIOT in the cytosol. Biotin:CoA ligase (AMP-forming) (EC 6.2.1.11, 6.3.4.9, 6.3.4.10, 6.3.4.11, 6.3.4.15), no gene assigned.
- Biotinyl-5-AMP + Apo-[carboxylase] → AMP + Holo-[carboxylase] in the cytosol. Biotinyl-5'-AMP:apo-[carboxylase] ligase (AMP-forming) (EC 6.3.4.9, 6.3.4.10, 6.3.4.11, 6.3.4.15), no gene assigned.

Synthesis and degradation of ketone bodies
- HMG-CoA ⇌ Acetyl-CoA + Acetoacetate in the cytosol. (S)-3-Hydroxy-3-methylglutaryl-CoA acetoacetate-lyase (EC 4.1.3.4), no gene assigned.

superpathway of (Kdo)2-lipid A biosynthesis
- D-Arabinose5-phosphate ⇌ D-Ribulose5-phosphate in the cytosol. D-Arabinose-5-phosphate ketol-isomerase (EC 5.3.1.13), no gene assigned.

sedoheptulose bisphosphate bypass
- ATP + Sedoheptulose7-phosphate → ADP + Sedoheptulose 1,7-bisphosphate in the cytosol. ATP:Sedoheptulose 7-phosphate 1-phosphotransferase (EC 2.7.1.11), no gene assigned.

Histidine metabolism
- L-Glutamate + 5-Formiminotetrahydrofolate ⇌ Tetrahydrofolate + N-Formimino-L-glutamate in the cytosol. 5-Formiminotetrahydrofolate:L-glutamate N-formiminotransferase (EC 2.1.2.5), no gene assigned.
- H2O + 4-Imidazolone-5-propanoate → N-Formimino-L-glutamate in the cytosol. 4-imidazolone-5-propanoate amidohydrolase (EC 3.5.2.7), no gene assigned.

L-lysine biosynthesis I
- Pyruvate + L-Aspartate4-semialdehyde → 2 H2O + H+ + Dihydrodipicolinate in the cytosol. L-Aspartate-4-semialdehyde hydro-lyase (adding pyruvate and (EC 4.2.1.52), no gene assigned.

C5-Branched dibasic acid metabolism
- ATP + CoA + Itaconate ⇌ ADP + Phosphate + Itaconyl-CoA in the cytosol. Itaconate:CoA ligase (ADP-forming) (EC 6.2.1.5), no gene assigned.
- L-threo-3-Methylaspartate ⇌ NH3 + Mesaconate in the cytosol. L-threo-3-Methylaspartate ammonia-lyase (EC 4.3.1.2), no gene assigned.

Cyanoamino acid metabolism
- H2O + (R)-Amygdalin → D-Glucose + (R)-Prunasin in the cytosol. amygdalin beta-glucosidase (EC 3.2.1.117), no gene assigned.
- H2O + (R)-Prunasin → D-Glucose + Mandelonitrile in the cytosol. (R)-Prunasin beta-D-glucohydrolase (EC 3.2.1.118), no gene assigned.

Aminobenzoate degradation
- H2O + 4-Nitrophenyl phosphate → Phosphate + H+ + PNP in the cytosol. 4-Nitrophenyl phosphate phosphohydrolase (EC 3.1.3.1, 3.1.3.2, 3.1.3.41), no gene assigned.

Lysine degradation
- L-3-Aminobutyryl-CoA → NH3 + Crotonyl-CoA in the cytosol. L-3-Aminobutyryl-CoA ammonia-lyase (EC 4.3.1.14), no gene assigned.
- Glycine + 4-Trimethylammoniobutanal ⇌ 3-Hydroxy-N6,N6,N6-trimethyl-L-lysine in the cytosol. 5,10-Methylenetetrahydrofolate:glycine hydroxymethyltransferase (EC 2.1.2.1, 4.1.2.-), no gene assigned.

Penicillin and cephalosporin biosynthesis
- H2O + Cephalosporin C → Acetate + H+ + Deacetylcephalosporin C in the cytosol. Cephalosporin-C acetylhdrolase (EC 3.1.1.41), no gene assigned.
- H2O + Penam → H+ + Penicilloic acid in the cytosol. Penicillin hydrolase (EC 3.5.2.6), no gene assigned.

Lipopolysaccharide biosynthesis
- H2O + 3-Deoxy-D-manno-octulosonate8-phosphate → Phosphate + H+ + KDO in the cytosol. 3-Deoxy-D-manno-octulosonate-8-phosphate 8-phosphohydrolase (EC 3.1.3.45), no gene assigned.
- Sedoheptulose7-phosphate ⇌ D-Glycero-D-manno-heptose7-phosphate in the cytosol. sedoheptulose 7-phosphate isomerase (EC 5.-.-.-), no gene assigned.

superpathway of seleno-compound metabolism
- O-Acetyl-L-serine + Selenide ⇌ Acetate + H+ + Selenocysteine in the cytosol. O3-Acetyl-L-serine acetate-lyase (adding hydrogen sulfide) (EC 2.5.1.47), no gene assigned.

D-Arginine and D-ornithine metabolism
- H2O + NADP + 2,4-Diaminopentanoate ⇌ NADPH + NH3 + H+ + 2-Amino-4-oxopentanoate in the cytosol. D-threo-2,4-diaminopentanoate:NADP+ oxidoreductase(phosphorylating) (EC 1.2.1.12, 1.4.1.12), no gene assigned.

Steroid biosynthesis
- S-Adenosyl-L-methionine + Zymosterol → S-Adenosyl-homocysteine + H+ + Fecosterol in the cytosol. S-Adenosyl-L-methionine:zymosterol C-methyltransferase (EC 2.1.1.41), no gene assigned.
- S-Adenosyl-L-methionine + Cycloartenol → S-Adenosyl-homocysteine + H+ + 24-Methylenecycloartanol in the cytosol. rxn07312 (EC 2.1.1.41), no gene assigned.

enterobacterial common antigen biosynthesis
- 2-Oxoglutarate + dTDP-4-amino-4,6-dideoxy-D-galactose → L-Glutamate + dTDP-4-oxo-6-deoxy-D-glucose in the cytosol. dTDP-4-amino-4,6-dideoxy-D-galactose:2-oxoglutarate aminotransferase (EC 2.6.1.59, 2.6.1.33), no gene assigned.
- UDP-N-acetylglucosamine + Undecaprenylphosphate ⇌ UMP + Undecaprenyl diphospho N-acetyl-glucosamine in the cytosol. UDP-N-acetylglucosamine:undecaprenylphosphate N-acetylglucosamine -1-phosphate transferase (EC 2.7.8.33), no gene assigned.

lactose degradation II
- H2O + 3-Ketolactose → beta-D-Glucose + 3-Keto-beta-D-galactose in the cytosol. 3-Ketolactose galactohydrolase (EC 3.2.1.23), no gene assigned.

Phenylpropanoid biosynthesis
- H2O + beta-D-Glucosyl-2-coumarinate → D-Glucose + 2-Coumarinate in the cytosol. beta-D-Glucosyl-2-coumarinate glucohydrolase (EC 3.2.1.21), no gene assigned.

Caprolactam degradation
- NADPH + H+ + 6-Oxohexanoate → NADP + 6-Hydroxyhexanoate in the cytosol. 6-Hydroxyhexanoate:NADP+ oxidoreductase (EC 1.1.1.2), no gene assigned.

acetyl-CoA fermentation to butanoate II
- NADPH + H+ + Acetoacetyl-CoA → NADP + 3-Hydroxybutanoyl-CoA in the cytosol. (S)-3-Hydroxybutanoyl-CoA:NADP+ oxidoreductase (EC 1.1.1.157), no gene assigned.

Biosynthesis of ansamycins
- ribose-5-phosphate + Aminofructose 6-phosphate → Sedoheptulose7-phosphate + Iminoerythrose 4-phosphate in the cytosol. sedoheptulose-7-phosphate:D-glyceraldehyde-3-phosphate (EC 2.2.1.1), no gene assigned.

Bisphenol degradation
- Acetate + Quinol → H2O + 4-Hydroxyphenylacetate in the cytosol. aryl-ester hydrolase (EC 3.1.1.2), no gene assigned.

Naphthalene degradation
- NADH + H+ + 1-Naphthaldehyde → NAD + 1-Naphthalenemethanol in the cytosol. alcohol:NAD+ oxidoreductase (EC 1.1.1.1), no gene assigned.
- NADH + H+ + 2-Naphthaldehyde → NAD + (2-Naphthyl)methanol in the cytosol. alcohol:NAD+ oxidoreductase (EC 1.1.1.1), no gene assigned.

Metabolism of xenobiotics by cytochrome P450
- NADP + 1,2-Dihydronaphthalene-1,2-diol → NADPH + H+ + 1,2-Naphthalenediol in the cytosol. 1,2-Dihydronaphthalene-1,2-diol dehydrogenase (EC 1.3.1.20), no gene assigned.

Arachidonic acid metabolism
- 2 GSH + 5(S)-HPETE → H2O + Oxidized glutathione + 5-HETE in the cytosol. Glutathione: 5-HPETE oxidoreductase (EC 1.11.1.9), no gene assigned.
- 2 GSH + 15(S)-HPETE → H2O + Oxidized glutathione + 15(S)-HETE in the cytosol. Glutathione: 15-HPETE oxidoreductase (EC 1.11.1.9), no gene assigned.

tetrahydropteridine recycling
- NAD + Tetrahydropteridine → NADH + H+ + Dihydropteridine in the cytosol. 5,6,7,8-tetrahydropteridine:NADH+ oxidoreductase (EC 1.5.1.34), no gene assigned.
- NADP + Tetrahydropteridine → NADPH + H+ + Dihydropteridine in the cytosol. 5,6,7,8-tetrahydropteridine:NADPH+ oxidoreductase (EC 1.5.1.34), no gene assigned.

long-chain fatty acid activation
- ATP + CoA + H+ + Myristic acid → PPi + AMP + Myristoyl-CoA in the cytosol. fatty-acid--CoA ligase (tetradecanoate) (EC 6.2.1.3), no gene assigned.

Fatty acid elongation
- NADPH + H+ + 3-Oxoacyl-CoA → NADP + (R)-3-Hydroxyacyl-CoA in the cytosol. (3R)-3-Hydroxyacyl-CoA:NADP+ oxidoreductase (EC 1.1.1.36), no gene assigned.

Inositol phosphate metabolism
- ATP + Phosphatidylinositol 4-phosphate → ADP + Phosphatidylinositol-4,5-bisphosphate in the cytosol. ATP:1-phosphatidyl-1D-myo-inositol-4-phosphate 5-phosphotransferase (EC 2.7.1.68), no gene assigned.

Ether lipid metabolism
- Acyl-CoA + 1-Alkyl-sn-glycero-3-phosphate → CoA + 2-Acyl-1-alkyl-sn-glycero-3-phosphate in the cytosol. Acetyl-CoA:1-alkyl-sn-glycero-3-phosphate 2-O-acetyltransferase (EC 2.3.1.51), no gene assigned.

Salmonella enterica serotype O:4 O antigen biosynthesis (group B1)
- CDP-abequose + D-Mannosyl-L-rhamnosyl-D-galactose-1-diphospholipid ⇌ CDP + D-Abequosyl-D-mannosyl-rhamnosyl-D-galactose-1-diphospholipid in the cytosol. CDPabequose:D-mannosyl-L-rhamnosyl-D-galactose-1-diphospholipid (EC 2.4.1.60), no gene assigned.

Glycosphingolipid biosynthesis - ganglio series
- H2O + GM2 → N-Acetyl-D-chondrosamine + GM3 in the cytosol. N-Acetyl-D-galactosaminyl-(N-acetylneuraminyl)-D-galactosyl-D- (EC 3.2.1.52), no gene assigned.

UREA CYCLE
- 2 ATP + NH3 + H2CO3 → 2 ADP + Phosphate + H+ + Carbamoylphosphate in the cytosol. rxn07456 (EC 6.3.5.5), no gene assigned.

vancomycin resistance I
- H2O + Ala-Ala ⇌ 2 D-Alanine in the cytosol. D-Ala-D-Ala dipeptidase (EC 3.4.13.22, 3.4.17.14), no gene assigned.

Ascorbate and aldarate metabolism
- L-Ascorbate + H+ + Protein N-pros-phosphohistidine → Protein histidine + L-Ascorbate 6-phosphate in the cytosol. rxn07486 (EC 2.7.1.69), no gene assigned.
- H2O + L-Ascorbate 6-phosphate → 3-keto-L-gulonate-6-phosphate in the cytosol. L-ascorbate 6-phosphate lactonase (EC 3.1.1.-), no gene assigned.

Biosynthesis of unsaturated fatty acids
- NADPH + H+ + 3-Oxostearoyl-CoA → NADP + 3-Hydroxystearoyl-CoA in the cytosol. rxn07573 (EC 1.1.1.-), no gene assigned.

superpathway of cytosolic glycolysis (plants), pyruvate dehydrogenase and TCA cycle
- NAD + CoA + 2-Oxoglutarate → NADH + CO2 + Succinyl-CoA in the cytosol. 2-Oxogluterate dehydrogenase (EC 1.2.4.2, 1.8.1.4, 2.3.1.61), no gene assigned.

superpathway of fatty acid biosynthesis II (plant)
- H2O + Palmitoyl-ACP → H+ + Palmitate + ACP in the cytosol. fatty-acyl-ACP hydrolase (EC 3.1.2.14), no gene assigned.

spermine and spermidine degradation I
- Acetyl-CoA + Spermidine → CoA + H+ + N1-Acetylspermidine in the cytosol. Spermidine acetyltransferase (EC 2.3.1.57), no gene assigned.

superpathway of phospholipid biosynthesis I (bacteria)
- Glycerol-3-phosphate + strcoa → CoA + 1-octadecanoyl-sn-glycerol 3-phosphate in the cytosol. stearoyl-glycerol-3-phosphate O-acyltransferase (EC 2.3.1.15), no gene assigned.

fructoselysine and psicoselysine degradation
- ATP + fructoselysine → ADP + Fructoselysine 6-phosphate in the cytosol. rxn11510 (EC 2.7.1.-), no gene assigned.

1,5-anhydrofructose degradation
- NADPH + H+ + 1,5-Anhydro-D-fructose → NADP + 1,5-Anhydro-D-mannitol in the cytosol. 1,5-anhydro-D-mannitol:NADP+ oxidoreductase (EC 1.1.1.292), no gene assigned.

Retinol metabolism
- NADPH + H+ + Retinal → NADP + Retinol in the cytosol. retinol: NADP+ oxidoreductase (EC 1.1.1.-, 1.1.1.300), no gene assigned.
- NADP + 9-cis-Retinol ⇌ NADPH + H+ + 9-cis-Retinal in the cytosol. rxn11894 (EC 1.1.1.-), no gene assigned.

sulfide oxidation III (persulfide dioxygenase)
- H2O + O2 + S-Sulfanylglutathione → GSH + Sulfite in the cytosol. S-sulfanylglutathione:oxygen oxidoreductase (EC 1.13.11.18), no gene assigned.

Chloroalkane and chloroalkene degradation
- NAD + trans-3-Chloro-2-propene-1-ol ⇌ NADH + H+ + 3-Chloroallyl aldehyde in the cytosol. trans-3-Chloro-2-propene-1-ol:NAD+ oxidoreductase (EC 1.1.1.1), no gene assigned.
- NAD + cis-3-Chloro-2-propene-1-ol ⇌ NADH + H+ + cis-3-Chloroallyl aldehyde in the cytosol. cis-3-Chloro-2-propene-1-ol:NAD+ oxidoreductase (EC 1.1.1.1), no gene assigned.

ketogluconate metabolism
- NADP + L-Sorbosonate ⇌ NADPH + H+ + 2,5-diketo-D-gluconate in the cytosol. 2-dehydro-L-idonate:NADP+ 5-oxidoreductase (EC 1.1.1.274), no gene assigned.

Polyketide sugar unit biosynthesis
- NADPH + H+ + dTDP-3,4-dioxo-2,6-dideoxy-D-glucose ⇌ NADP + dTDP-4-oxo-2,6-dideoxy-D-glucose in the cytosol. dTDP-4-oxo-2,6-dideoxy-D-glucose:NADP+ 3-oxidoreductase (EC 1.1.1.-), no gene assigned.

ATP biosynthesis
- ADP [cytosol] + Phosphate [cytosol] + 4 H+ [extracellularC] → H2O [cytosol] + ATP [cytosol] + 3 H+ [cytosol]. ATP synthase (four protons for one ATP) (periplasm) (EC 3.6.3.14, 7.1.2.2), no gene assigned.

L-leucine degradation I
- ADP + Phosphate + Isovaleryl-CoA → ATP + CoA + Isovaleric acid in the cytosol. 4-Methyl-2-oxopentanoate:NAD+ oxidoreductase (EC 1.2.1.25), no gene assigned.